548.605 (emmamglass/ProbioticsAndWomensHealth): Glycolysis / Gluconeogenesis
Organism: Klebsiella aerogenes
37 reactions and 96 genes.
The model file names no subsystems; reactions are grouped by the subsystem or pathway that their identifiers have in BiGG, VMH, KEGG or MetaCyc, so a group may be only a fragment of its pathway.
Gene identifiers with a prefix, such as eae:EAE_11390, appear to be sequence matches in KEGG and can belong to other species.

1. Enzyme N6-(Dihydrolipoyl)Lysine:Nad+ Oxidoreductase; Dihydrolipoyl Dehydrogenase, EC 1.8.1.4
   Dihydrolipoamide-E + NAD <=> Enzyme N6-(lipoyl)lysine + NADH + H+  (cytosol)
   Genes: eae:EAE_11390

2. Aldose 1-epimerase, EC 5.1.3.3
   D-Glucose <=> beta-D-Glucose  (cytosol)
   Genes: eae:EAE_14285

3. Glucokinase, EC 2.7.1.1, 2.7.1.2
   ATP + beta-D-Glucose <=> ADP + H+ + beta-D-Glucose 6-phosphate  (cytosol)
   Genes: mtim:DIR46_18485 or ear:CCG28869 or pmeg:FNZ07_28655 or toc:Toce_1809 or upv:EJN92_03410 or brh:RBRH_01407 or mtim:DIR46_18455 or aon:DEH84_11885 or pmo:Pmob_0855 or myl:C3E77_01360 or rdp:RD2015_3675 or caba:SBC2_11180 or tjr:TherJR_2721

4. Glucose-6-Phosphate Isomerase, EC 5.1.3.15, 5.3.1.9
   D-glucose-6-phosphate <=> beta-D-Glucose 6-phosphate  (cytosol)
   Genes: eae:EAE_21725 or eae:EAE_08345 or stek:AXG53_18125

5. Salicin 6-phosphate glucohydrolase, EC 3.2.1.86
   Salicin-6P + H2O <=> Saligenin + beta-D-Glucose 6-phosphate  (cytosol)
   Genes: eae:EAE_01630 or ear:CCG32103 or ear:CCG29630 or ear:CCG32694 or eae:EAE_00580 or eae:EAE_02855 or eae:EAE_17965 or eae:EAE_23855 or eae:EAE_14670

6. Arbutin 6-phosphate glucohydrolase, EC 3.2.1.86
   Arbutin-6P + H2O <=> Quinol + beta-D-Glucose 6-phosphate  (cytosol)
   Genes: eae:EAE_01630 or ear:CCG32103 or ear:CCG29630 or ear:CCG32694 or eae:EAE_00580 or eae:EAE_02855 or eae:EAE_17965 or eae:EAE_23855 or eae:EAE_14670

7. Glucose-6-Phosphate Isomerase, EC 5.3.1.9
   beta-D-Glucose 6-phosphate <=> D-fructose-6-phosphate  (cytosol)
   Genes: eae:EAE_08345

8. Phosphoglucomutase, EC 5.4.2.2, 5.4.2.5
   Glucose-1-phosphate <=> D-glucose-6-phosphate  (cytosol)
   Genes: stur:STURON_00823 or eae:EAE_14060

9. Itp:Oxaloacetate Carboxy-Lyase (Adding Itp; Phosphoenolpyruvate-Forming), EC 4.1.1.32
   Oxaloacetate + ITP => IDP + CO2 + Phosphoenolpyruvate  (cytosol)
   Genes: tbz:BK011_03200 or tbm:BK010_04020

10. ATP:pyruvate 2-O-phosphotransferase, EC 2.7.1.40
   ADP + Phosphoenolpyruvate + H+ <=> ATP + Pyruvate  (cytosol)
   Genes: eae:EAE_17165 or eae:EAE_22820

11. pyruvate dehydrogenase E1 component alpha subunit, EC 1.2.4.1, 2.2.1.6, 4.1.1.1
   Pyruvate + TPP + H+ => CO2 + 2-Hydroxyethyl-ThPP  (cytosol)
   Genes: eae:EAE_06890 or eae:EAE_11205 or eae:EAE_06885 or rub:GBA63_11955 or eae:EAE_11200 or eae:EAE_17495 or ear:CCG32459 or eae:EAE_11380 or ear:CCG33644 or ear:CCG33383 or kvd:KR75_08870

12. 2-(alpha-Hydroxyethyl)thiamine diphosphate:lipoamide, EC 1.2.4.1
   Lipoamide + 2-Hydroxyethyl-ThPP <=> TPP + S-Acetyldihydrolipoamide  (cytosol)
   Genes: eae:EAE_11380

13. DIHYDLIPACETRANS-RXN, EC 2.3.1.12
   Acetyl-CoA + Dihydrolipoamide <=> S-Acetyldihydrolipoamide + CoA  (cytosol)
   Genes: bmec:WJ16_09415 or eae:EAE_11385

14. pyruvate synthase, EC 1.2.7.-, 1.2.7.1
   CoA + Pyruvate + 2 Oxidizedferredoxin <=> CO2 + Acetyl-CoA + H+ + 2 Reducedferredoxin  (cytosol)
   Genes: ear:CCG29762

15. Acetate--Coa Ligase (Adp-Forming), EC 6.2.1.13
   ATP + CoA + Acetate <=> ADP + Phosphate + Acetyl-CoA  (cytosol)
   Genes: tag:Tagg_0726

16. (S)-Lactate:NAD+ oxidoreductase, EC 1.1.1.27
   L-Lactate + NAD <=> NADH + Pyruvate + H+  (cytosol)
   Genes: bav:BAV3171

17. Gtp:Oxaloacetate Carboxy-Lyase (Adding Gtp;Phosphoenolpyruvate-Forming), EC 4.1.1.32
   Oxaloacetate + GTP <=> CO2 + GDP + Phosphoenolpyruvate  (cytosol)
   Genes: tbz:BK011_03200 or tbm:BK010_04020

18. 14-3-2-protein, EC 4.2.1.11
   2-Phospho-D-glycerate <=> H2O + Phosphoenolpyruvate  (cytosol)
   Genes: eae:EAE_01950

19. ATP:oxaloacetate carboxy-lyase (transphosphorylating), EC 4.1.1.49
   ATP + Oxaloacetate <=> ADP + CO2 + Phosphoenolpyruvate  (cytosol)
   Genes: eae:EAE_05235

20. 3-PGK, EC 2.7.2.3
   ATP + 3-Phosphoglycerate <=> ADP + 1,3-Bisphospho-D-glycerate  (cytosol)
   Genes: eae:EAE_02965 or dsd:GD606_04755

21. 3-phosphoglyceraldehyde dehydrogenase, EC 1.2.1.12, 1.2.1.59
   NAD + Phosphate + Glyceraldehyde3-phosphate <=> 1,3-Bisphospho-D-glycerate + NADH + H+  (cytosol)
   Genes: kqu:AVR78_15365 or eae:EAE_20370

22. Alpha-D-Glucose-1-Phosphate Phosphohydrolase, EC 3.1.3.10
   H2O + Glucose-1-phosphate => Phosphate + ALPHA-D-GLUCOSE  (cytosol)
   Genes: eae:EAE_07375 or eae:EAE_15985

23. Protein-N(pai)-phosphohistidine:sugar N(pai)-phosphotransferase, EC 2.7.1.69
   Protein N-pros-phosphohistidine + ALPHA-D-GLUCOSE <=> 6-O-phosphonato-alpha-D-glucopyranose + Protein histidine  (cytosol)
   Genes: ear:CCG30287 or eae:EAE_00375 or eae:EAE_16415

24. Protein-N(pai)-phosphohistidine:sugar N(pai)-phosphotransferase, EC 2.7.1.69
   Salicin + Protein N-pros-phosphohistidine <=> Salicin-6P + Protein histidine  (cytosol)
   Genes: eae:EAE_00375 or ear:CCG33668

25. Protein-N(pai)-phosphohistidine:sugar N(pai)-phosphotransferase, EC 2.7.1.69
   Ursin + Protein N-pros-phosphohistidine <=> Arbutin-6P + Protein histidine  (cytosol)
   Genes: eae:EAE_00375 or ear:CCG33668

26. ATP:alpha-D-glucose 6-phosphotransferase, EC 2.7.1.1, 2.7.1.2
   ATP + ALPHA-D-GLUCOSE <=> ADP + H+ + 6-O-phosphonato-alpha-D-glucopyranose  (cytosol)
   Genes: mtim:DIR46_18485 or ear:CCG28869 or pmeg:FNZ07_28655 or toc:Toce_1809 or upv:EJN92_03410 or brh:RBRH_01407 or mtim:DIR46_18455 or aon:DEH84_11885 or pmo:Pmob_0855 or myl:C3E77_01360 or rdp:RD2015_3675 or caba:SBC2_11180 or tjr:TherJR_2721

27. RXN-6182, EC 5.3.1.9
   6-O-phosphonato-alpha-D-glucopyranose <=> 6-O-phosphonato-beta-D-fructofuranose  (cytosol)
   Genes: eae:EAE_08345

28. D-fructose 1,6-diphosphatase, EC 3.1.3.11
   1,6-di-O-phosphonato-beta-D-fructofuranose + H2O <=> 6-O-phosphonato-beta-D-fructofuranose + Phosphate  (cytosol)
   Genes: eae:EAE_09580 or eae:EAE_06460

29. 6-phosphofructokinase, EC 2.7.1.11
   ATP + 6-O-phosphonato-beta-D-fructofuranose <=> ADP + H+ + 1,6-di-O-phosphonato-beta-D-fructofuranose  (cytosol)
   Genes: eae:EAE_16965 or kqu:AVR78_01570 or eae:EAE_07545

30. 1,6-Diphosphofructose aldolase, EC 4.1.2.13
   1,6-di-O-phosphonato-beta-D-fructofuranose <=> Glycerone-phosphate + Glyceraldehyde3-phosphate  (cytosol)
   Genes: dov:DSCO28_33870 or kpn:KPN_03354 or ear:CCG32689 or ear:CCG32690 or eae:EAE_23670

31. Triosephosphate Isomerase, EC 5.3.1.1
   Glyceraldehyde3-phosphate <=> Glycerone-phosphate  (cytosol)
   Genes: kpu:KP1_5362

32. 2-Phospho-D-glycerate 2,3-phosphomutase, EC 5.4.2.1, 5.4.2.11, 5.4.2.12
   3-Phosphoglycerate <=> 2-Phospho-D-glycerate  (cytosol)
   Genes: ear:CCG31862 or koy:J415_18300 or ppeo:ABE82_11850 or eae:EAE_14280 or eae:EAE_06270

33. ALCOHOL-DEHYDROG-RXN, EC 1.1.1.1, 1.1.1.71
   Ethanol + NAD <=> NADH + H+ + Acetaldehyde  (cytosol)
   Genes: bul:BW21_1944 or hya:HY04AAS1_1631 or bgf:BC1003_4927 or eae:EAE_20315 or paj:PAJ_1939 or ngg:RG540_CH02840 or eae:EAE_19760 or koe:A225_0071 or eae:EAE_06170 or gfe:Gferi_05060 or rpb:RPB_0946 or eae:EAE_16895 or reh:H16_B1699

34. Aldehyde Dehydrogenase, Putative / Antiquitin, Putative, EC 1.2.1.3, 1.2.1.4, 1.2.1.5
   H2O + NADP + Acetaldehyde <=> NADPH + Acetate + 2 H+  (cytosol)
   Genes: eae:EAE_01340 or rhs:A3Q41_01996

35. Acetyl-Coa Synthetase, EC 6.2.1.1
   ATP + CoA + Acetate => PPi + AMP + Acetyl-CoA + H+  (cytosol)
   Genes: hyb:Q5W_03760 or eae:EAE_08630

36. ALCD2y, EC 1.1.1.2, 1.1.1.71
   NADPH + H+ + Acetaldehyde <=> NADP + Ethanol  (cytosol)
   Genes: abo:ABO_2414

37. Ethanol:Cytochrome C Oxidoreductase, EC 1.1.2.8
   Pyrroloquinoline-quinone + Ethanol => Acetaldehyde + PQQH2  (cytosol)
   Genes: caba:SBC2_61100

Genes: eae:EAE_21725, eae:EAE_08345, stek:AXG53_18125, eae:EAE_09580, eae:EAE_06460, eae:EAE_11390, dov:DSCO28_33870, kpn:KPN_03354, ear:CCG32689, ear:CCG32690, eae:EAE_23670, bul:BW21_1944, hya:HY04AAS1_1631, bgf:BC1003_4927, eae:EAE_20315, paj:PAJ_1939, ngg:RG540_CH02840, eae:EAE_19760, koe:A225_0071, eae:EAE_06170, gfe:Gferi_05060, rpb:RPB_0946, eae:EAE_16895, reh:H16_B1699, ear:CCG30287, eae:EAE_00375, eae:EAE_16415, eae:EAE_14285, mtim:DIR46_18485, ear:CCG28869, pmeg:FNZ07_28655, toc:Toce_1809, upv:EJN92_03410, brh:RBRH_01407, mtim:DIR46_18455, aon:DEH84_11885, pmo:Pmob_0855, myl:C3E77_01360, rdp:RD2015_3675, caba:SBC2_11180, tjr:TherJR_2721, stur:STURON_00823, eae:EAE_14060, eae:EAE_01630, ear:CCG32103, ear:CCG29630, ear:CCG32694, eae:EAE_00580, eae:EAE_02855, eae:EAE_17965, eae:EAE_23855, eae:EAE_14670, eae:EAE_06890, eae:EAE_11205, eae:EAE_06885, rub:GBA63_11955, eae:EAE_11200, eae:EAE_17495, ear:CCG32459, eae:EAE_11380, ear:CCG33644, ear:CCG33383, kvd:KR75_08870, bmec:WJ16_09415, eae:EAE_11385, eae:EAE_17165, eae:EAE_22820, kqu:AVR78_15365, eae:EAE_20370, ear:CCG29762, tbz:BK011_03200, tbm:BK010_04020, eae:EAE_01340, rhs:A3Q41_01996, eae:EAE_02965, dsd:GD606_04755, eae:EAE_07375, eae:EAE_15985, eae:EAE_01950, ear:CCG31862, koy:J415_18300, ppeo:ABE82_11850, eae:EAE_14280, eae:EAE_06270, bav:BAV3171, abo:ABO_2414, caba:SBC2_61100, eae:EAE_16965, kqu:AVR78_01570, eae:EAE_07545, hyb:Q5W_03760, eae:EAE_08630, kpu:KP1_5362, ear:CCG33668, eae:EAE_05235, tag:Tagg_0726